Geobacter metallireducens GS-15 (matthiaskoenig/cy3sbml): Exchange and demand reactions
Organism: Geobacter metallireducens GS-15
95 reactions.

Boundary reactions, extracellular, leaves the system: 2-Oxobutanoate; 3-hydroxy tetradecanoate (n-C14:0); 3-Methylbutanoic acid; p-Cresol; 4-Hydroxy-benzyl alcohol; 4-Hydroxybenzaldehyde; 4-Hydroxybenzoate; L-Cysteate; arsenate; butanol; Butyrate (n-C4:0); butanesulfonate; Benzoate; Benzaldehyde; Benzyl alcohol; Dodecanoate (n-C12:0); Anode (oxidized); Anode (reduced); Cathode (Oxidized); Cathode (reduced); ethanesulfonate; Ethanol; Formate; D-Galacturonate; D-Glucuronate; Glycerol; 4-Amino-4-deoxy-L-arabinose modified core oligosaccharide lipid A (G. metallireducens, variant 1); 4-Amino-4-deoxy-L-arabinose modified core oligosaccharide lipid B (G. metallireducens, variant 1); 4-Amino-4-deoxy-L-arabinose modified core oligosaccharide lipid A (G. metallireducens, variant 2); Guanine; H2; Hexadecanoate (n-C16:0); Hexadecenoate (n-C16:1); Hypoxanthine; Isobutyrate; L-Isoleucine; Isethionic acid; KDO(2)-lipid IV(A); KDO(2)-lipid IV(B); L-Leucine; KDO(2)-lipid (A); KDO(2)-lipid (B); L-Lysine; Methanol; Mn4+; methanesulfonate; Nitrite; Nitrate; octadecanoate (n-C18:0); octadecenoate (n-C18:1); Oxalate; Phenol; Propionate (n-C3:0); 1-Propanol; Pentanoate; Pyruvate; sulfoacetate; Taurine; Technetium(IV); Technetium(VII); Toluene; Thiosulfate; tetradecanoate (n-C14:0); tetradecenoate (n-C14:1); Uranium(IV); Uranium(VI); Vanadium(IV); Vanadium(V); L-Valine.
Boundary reactions, extracellular, enters the system: Acetate; Fe3+.
Boundary reactions, extracellular, both ways: Calcium; Cadmium; Chloride; CO2; Co2+; chromate; Cu+; Cu2+; Fe2+; H+; H2O; potassium; magnesium; Mn2+; Molybdate; nitrogen; Sodium; Ammonium; nickel; Phosphate; Sulfite; Sulfate; tungstate; Zinc.